Pathway: Teichoic acid biosynthesis - Listeria monocytogenes SLCC7179 (serotype 3a)
KEGG pathway lmos00552
Organism: Listeria monocytogenes SLCC7179 (serotype 3a) (Prokaryotes > Bacteria > Bacilli > Listeria)
Genes are placed on KEGG's reference pathway by orthology. The organism may not use every step.
Class: Metabolism > Glycan biosynthesis and metabolism

Teichoic acids (TAs) are a class of cell surface glycopolymers found in the cell wall of Gram-positive bacteria. They are anionic polymers consisting of glycerol phosphate (GroP) or ribitol phosphate (RboP) repeat units linked by phosphodiester bonds. There are two types of teichoic acids: wall teichoic acid (WTA), which is attached to peptidoglycan by a disaccharide linkage unit, and lipoteichoic acid (LTA), which is attached to the plasma membrane by the Glc-DAG anchor. The repat units of both WTA and LTA may further be modified by glycosyl residues and/or D-alanine esters, generating structural variations.

## Reactions
D-Alanine + (DAG)1 (Glc)2 (GlcNAc)1 (Gro)2 (*)1 (P)2 => (Ala)1 (DAG)1 (Glc)2 (GlcNAc)1 (Gro)2 (*)1 (P)2. ATP + D-Alanine + G13185 <=> AMP + Diphosphate + G13186 (R12812, EC 6.1.1.13). Catalysed by D-alanine--poly(phosphoribitol) ligase subunit 1: dltA (LMOSLCC7179_0954); membrane protein involved in D-alanine export: dltB (LMOSLCC7179_0953); D-alanine transfer protein: dltD (LMOSLCC7179_0951); D-alanine--poly(phosphoribitol) ligase subunit 2: dltC (LMOSLCC7179_0952).
UDP-D-galactose + di-trans,poly-cis-Undecaprenyl phosphate => Und-P-Gal. UDP-D-galactose + di-trans,poly-cis-Undecaprenyl phosphate <=> UDP + Und-P-Gal (R12814). Catalysed by lipoteichoic acid polyisoprenyl-phosphate galactosyltransferase: LMOSLCC7179_0913.
Und-P-Gal + Polyglycerolphosphate lipoteichoic acid => (DAG)1 (Gal)2 (Glc)1 (Gro)2 (*)1 (P)2. n Und-P-Gal + Polyglycerolphosphate lipoteichoic acid <=> n di-trans,poly-cis-Undecaprenyl phosphate + G13192 (R12815). Catalysed by lipoteichoic acid galactosyltransferase: LMOSLCC7179_0602.
D-Alanine + (DAG)1 (Gal)2 (Glc)1 (Gro)2 (*)1 (P)2 => (Ala)1 (DAG)1 (Gal)2 (Glc)1 (Gro)2 (*)1 (P)2. ATP + D-Alanine + G13192 <=> AMP + Diphosphate + G13193 (R12904, EC 6.1.1.13). Catalysed by D-alanine--poly(phosphoribitol) ligase subunit 1: dltA; membrane protein involved in D-alanine export: dltB; D-alanine transfer protein: dltD; D-alanine--poly(phosphoribitol) ligase subunit 2: dltC.
UDP-N-acetyl-D-glucosamine + di-trans,poly-cis-Undecaprenyl phosphate => N-Acetyl-alpha-D-glucosaminyl-diphospho-ditrans,octacis-undecaprenol. UDP-N-acetyl-D-glucosamine + di-trans,poly-cis-Undecaprenyl phosphate <=> N-Acetyl-alpha-D-glucosaminyl-diphospho-ditrans,octacis-undecaprenol + UMP (R12859, EC 2.7.8.33). Catalysed by UDP-GlcNAc:undecaprenyl-phosphate/decaprenyl-phosphate GlcNAc-1-phosphate transferase: LMOSLCC7179_0939, LMOSLCC7179_2431.
N-Acetyl-alpha-D-glucosaminyl-diphospho-ditrans,octacis-undecaprenol + UDP-N-acetyl-D-mannosamine => N-Acetyl-beta-D-mannosaminyl-(1->4)-N-acetyl-alpha-D-glucosaminyl-diphospho-ditrans,octacis-undecaprenol. UDP-N-acetyl-D-mannosamine + N-Acetyl-alpha-D-glucosaminyl-diphospho-ditrans,octacis-undecaprenol <=> N-Acetyl-beta-D-mannosaminyl-(1->4)-N-acetyl-alpha-D-glucosaminyl-diphospho-ditrans,octacis-undecaprenol + UDP (R06129, EC 2.4.1.187). Catalysed by N-acetylglucosaminyldiphosphoundecaprenol N-acetyl-beta-D-mannosaminyltransferase: tagA (LMOSLCC7179_2433).
N-Acetyl-beta-D-mannosaminyl-(1->4)-N-acetyl-alpha-D-glucosaminyl-diphospho-ditrans,octacis-undecaprenol + CDP-glycerol => 4-O-[(2R)-1-Glycerophospho]-N-acetyl-beta-D-mannosaminyl-(1->4)-N-acetyl-alpha-D-glucosaminyl-diphospho-ditrans,octacis-undecaprenol. CDP-glycerol + N-Acetyl-beta-D-mannosaminyl-(1->4)-N-acetyl-alpha-D-glucosaminyl-diphospho-ditrans,octacis-undecaprenol <=> CMP + 4-O-[(2R)-1-Glycerophospho]-N-acetyl-beta-D-mannosaminyl-(1->4)-N-acetyl-alpha-D-glucosaminyl-diphospho-ditrans,octacis-undecaprenol (R12860, EC 2.7.8.44). Catalysed by teichoic acid glycerol-phosphate primase: tagB (LMOSLCC7179_1069).
D-Alanine + alpha-Glycosylated WTA => (Ala)1 (Glc)1 (GlcNAc)1 (Gro)2 (ManNAc)1 (*)1 (P)2 (PP-Und)1. ATP + D-Alanine + alpha-Glycosylated WTA <=> AMP + Diphosphate + G13180 (R12863, EC 6.1.1.13). Catalysed by D-alanine--poly(phosphoribitol) ligase subunit 1: dltA; membrane protein involved in D-alanine export: dltB; D-alanine transfer protein: dltD; D-alanine--poly(phosphoribitol) ligase subunit 2: dltC.
CDP-ribitol + Und-PP-GlcNAc-ManNAc-GroP-RboP => PolyRboP-WTA. n CDP-ribitol + Und-PP-GlcNAc-ManNAc-GroP-RboP <=> n CMP + PolyRboP-WTA (R12865, EC 2.7.8.47). Catalysed by CDP-ribitol ribitolphosphotransferase / teichoic acid ribitol-phosphate polymerase: LMOSLCC7179_1058, LMOSLCC7179_1066.
D-Alanine + beta-Glycosylated WTA => (Ala)1 (Glc)1 (GlcNAc)1 (Gro)1 (ManNAc)1 (Rib-ol)2 (*)1 (P)3 (PP-Und)1. ATP + D-Alanine + beta-Glycosylated WTA <=> AMP + Diphosphate + G13171 (R12867, EC 6.1.1.13). Catalysed by D-alanine--poly(phosphoribitol) ligase subunit 1: dltA; membrane protein involved in D-alanine export: dltB; D-alanine transfer protein: dltD; D-alanine--poly(phosphoribitol) ligase subunit 2: dltC.
(GlcNAc)1 (Gro)2 (ManNAc)1 (P)2 (PP-Und)1 + CDP-ribitol => (GlcNAc)1 (Gro)2 (ManNAc)1 (Rib-ol)1 (*)1 (P)3 (PP-Und)1. n CDP-ribitol + G13172 <=> n CMP + G13173 (R12869, EC 2.7.8.14). Catalysed by CDP-ribitol ribitolphosphotransferase / teichoic acid ribitol-phosphate polymerase: LMOSLCC7179_1058, LMOSLCC7179_1066.
D-Alanine + alpha-O-GlcNAcylated WTA => (Ala)1 (GlcNAc)2 (Gro)2 (ManNAc)1 (Rib-ol)1 (*)1 (P)3 (PP-Und)1. ATP + D-Alanine + alpha-O-GlcNAcylated WTA <=> AMP + Diphosphate + G13175 (R12871, EC 6.1.1.13). Catalysed by D-alanine--poly(phosphoribitol) ligase subunit 1: dltA; membrane protein involved in D-alanine export: dltB; D-alanine transfer protein: dltD; D-alanine--poly(phosphoribitol) ligase subunit 2: dltC.
D-Alanine + beta-O-GlcNAcylated WTA => (Ala)1 (GlcNAc)2 (Gro)2 (ManNAc)1 (Rib-ol)1 (*)1 (P)3 (PP-Und)1. ATP + D-Alanine + beta-O-GlcNAcylated WTA <=> AMP + Diphosphate + G13177 (R12873, EC 6.1.1.13). Catalysed by D-alanine--poly(phosphoribitol) ligase subunit 1: dltA; membrane protein involved in D-alanine export: dltB; D-alanine transfer protein: dltD; D-alanine--poly(phosphoribitol) ligase subunit 2: dltC.
D-Alanine + (GlcNAc)2 (Gro)2 (ManNAc)1 (Rib-ol)1 (*)1 (P)3 (PP-Und)1 => (Ala)1 (GlcNAc)2 (Gro)2 (ManNAc)1 (Rib-ol)1 (*)1 (P)3 (PP-Und)1. ATP + D-Alanine + G13178 <=> AMP + Diphosphate + G13179 (R12875, EC 6.1.1.13). Catalysed by D-alanine--poly(phosphoribitol) ligase subunit 1: dltA; membrane protein involved in D-alanine export: dltB; D-alanine transfer protein: dltD; D-alanine--poly(phosphoribitol) ligase subunit 2: dltC.
Phosphatidylglycerol + Glc2-DAG => GroP-Glc2DAG. Phosphatidylglycerol + Glc2-DAG <=> 1,2-Diacyl-sn-glycerol + GroP-Glc2DAG (R12900, EC 2.7.8.20). Catalysed by lipoteichoic acid synthase: LMOSLCC7179_0906.
Phosphatidylglycerol + GroP-Glc2DAG => Polyglycerolphosphate lipoteichoic acid. n Phosphatidylglycerol + GroP-Glc2DAG <=> n 1,2-Diacyl-sn-glycerol + Polyglycerolphosphate lipoteichoic acid (R12901). Catalysed by lipoteichoic acid synthase: LMOSLCC7179_0906.
UDP-D-glucose + 1,2-Diacyl-sn-glycerol => alpha-Glc-DAG. UDP-D-glucose + 1,2-Diacyl-sn-glycerol <=> UDP + alpha-Glc-DAG (R12902, EC 2.4.1.337). Catalysed by 1,2-diacylglycerol 3-alpha-glucosyltransferase: LMOSLCC7179_2467.
UDP-D-galactose + alpha-Glc-DAG => GalGlc-DAG. UDP-D-galactose + alpha-Glc-DAG <=> UDP + GalGlc-DAG (R12903, EC 2.4.1.-). Catalysed by 1,2-diacylglycerol-3-alpha-glucose alpha-1,2-galactosyltransferase: cpoA (LMOSLCC7179_2466).
Phosphatidylglycerol + GalGlc-DAG => GroP-Gal-Glc-DAG. Phosphatidylglycerol + GalGlc-DAG <=> 1,2-Diacyl-sn-glycerol + GroP-Gal-Glc-DAG (R12810). Catalysed by lipoteichoic acid primase: LMOSLCC7179_0621.
Phosphatidylglycerol + GroP-Gal-Glc-DAG => Polyglycerolphosphate lipoteichoic acid. n Phosphatidylglycerol + GroP-Gal-Glc-DAG <=> n 1,2-Diacyl-sn-glycerol + Polyglycerolphosphate lipoteichoic acid (R12813). Catalysed by lipoteichoic acid synthase: LMOSLCC7179_0906.

## Other genes on the map
LMOSLCC7179_0431: transcriptional regulator, LytR/CpsA/Psr family [K01005; EC 2.7.8.-]
LMOSLCC7179_1007: putative transcriptional regulator [K01005; EC 2.7.8.-]
LMOSLCC7179_2430: transcriptional regulator, LytR family [K01005; EC 2.7.8.-]
